L-ornithine biosynthesis II in an organism or community that the file does not name
Subsystem of filtered-Reactions.tbl (DriesClose/Validation-PaRMMoSaHN), a genome-scale metabolic model of an organism or community that the file does not name. It holds 3 reactions and 2 genes.

reaction | equation | compartment | EC | gene rule | PMID
rxn00179_c0: ATP:L-glutamate 5-phosphotransferase | ATP + L-Glutamate ⇌ ADP + L-Glutamyl 5-phosphate | cytosol | 2.7.2.11 | EABAIN_08670 | -
rxn02373_c0: L-glutamate-5-semialdehyde:NADP+ 5-oxidoreductase (phosphorylating) | H+ + NADPH + L-Glutamyl 5-phosphate → Phosphate + NADP + L-Glutamate5-semialdehyde | cytosol | 1.2.1.41 | EABAIN_08665 | -
rxn02990_c0: (S)-4-Amino-5-oxopentanoate:NADP+ 5-oxidoreductase | NADPH + L-Glutamyl 1-phosphate → Phosphate + NADP + L-Glutamate1-semialdehyde | cytosol | 1.2.1.41 | EABAIN_08665 | -

Genes: EABAIN_08670, EABAIN_08665